Organism: Homo sapiens
Category: Metabolic

Summary:
A triglyceride (TG, triacylglycerol, TAG, or triacylglyceride) is an ester derived from glycerol and three fatty acids. Triglycerides are the main constituents of body fat in humans and other animals, as well as vegetable fat. They are also present in the blood to enable the bidirectional transference of adipose fat and blood glucose from the liver, and are a major component of human skin oils. (Wikipedia) De novo biosynthesis of triglycerides is also known as the phosphatidic acid pathway, and it is mainly associated with the liver and adipose tissue. All membrane-localized enzymes are coloured dark green in the image. First, dihydroxyacetone phosphate (or glycerone phosphate) from glycolysis is used by the cytosolic enzyme glycerol-3-phosphate dehydrogenase [NAD(+)] to synthesize sn-glycerol 3-phosphate. Second, the mitochondrial outer membrane enzyme glycerol-3-phosphate acyltransferase esterifies an acyl-group to the sn-1 position of sn-glycerol 3-phosphate to form 1-acyl-sn-glycerol 3-phosphate (lysophosphatidic acid or LPA). The next three steps are localized to the endoplasmic reticulum membrane. The enzyme 1-acyl-sn-glycerol-3-phosphate acyltransferase converts LPA into phosphatidic acid (1,2-diacyl-sn-glycerol 3-phosphate) by esterifying an acyl-group to the sn-2 position of the glycerol backbone. Next, magnesium-dependent phosphatidate phosphatase catalyzes the conversion of phosphatidic acid into diacylglycerol. Last, the enzyme diacylglycerol O-acyltransferase synthesizes triacylglycerol from diacylglycerol and a fatty acyl-CoA.

Reactions:
1. NADH + Dihydroxyacetone phosphate + Hydrogen Ion => NAD + Glycerol 3-phosphate; enzyme: Glycerol-3-phosphate dehydrogenase [NAD(+)], cytoplasmic (GPD1)
2. Tetradecanoyl-CoA + Glycerol 3-phosphate => Coenzyme A + LPA(14:0/0:0); enzyme: Glycerol-3-phosphate acyltransferase 1, mitochondrial (GPAM)
3. Palmityl-CoA + LPA(14:0/0:0) => Coenzyme A + PA(14:0/16:0); enzyme: 1-acyl-sn-glycerol-3-phosphate acyltransferase alpha (AGPAT1)
4. Water + PA(14:0/16:0) => DG(14:0/16:0/0:0) + Phosphate; enzyme: Phosphatidate phosphatase LPIN1 (LPIN1)
5. DG(14:0/16:0/0:0) + gamma-Linolenoyl-CoA => Coenzyme A + TG(14:0/16:0/18:3(6Z,9Z,12Z)); enzyme: Diacylglycerol O-acyltransferase 1 (DGAT1)

Linked pathways:
Glycolysis via Dihydroxyacetone phosphate

Proteins:
Glycerol-3-phosphate acyltransferase 1, mitochondrial (GPAM, Q9HCL2); Glycerol-3-phosphate dehydrogenase [NAD(+)], cytoplasmic (GPD1, P21695); 1-acyl-sn-glycerol-3-phosphate acyltransferase alpha (AGPAT1, Q99943); Diacylglycerol O-acyltransferase 1 (DGAT1, O75907); Phosphatidate phosphatase LPIN1 (LPIN1, Q14693)

Metabolites:
Coenzyme A; DG(14:0/16:0/0:0); Dihydroxyacetone phosphate; Glycerol 3-phosphate; Hydrogen Ion; LPA(14:0/0:0); NAD; NADH; PA(14:0/16:0); Palmityl-CoA; Phosphate; TG(14:0/16:0/18:3(6Z,9Z,12Z)); Tetradecanoyl-CoA; Water; gamma-Linolenoyl-CoA

References:
PMID 18238778, PMID 21873652, PMID 16214399, PMID 8944226, PMID 24549054, PMID 7772607, PMID 14702039, PMID 17974005

Pathway: De Novo Triacylglycerol Biosynthesis TG(14:0/16:0/18:3(6Z,9Z,12Z)) (SMP0016264, PW017139)